One subsystem of 469616.30 (emmamglass/PATHGENN), a genome-scale metabolic model of Fusobacterium mortiferum ATCC 9817: 9 reactions and 21 genes.
The model file names no subsystems; reactions are grouped by the subsystem or pathway that their identifiers have in BiGG, VMH, KEGG or MetaCyc, so a group may be only a fragment of its pathway.
The model names genes by KEGG entries, such as pacr:FXN63_24685. These are probably homologs, not this organism's own genes.

1. N-Benzoylglycine amidohydrolase, EC 3.5.1.32
   Hippurate + H2O <=> Glycine + Benzoate  (cytosol)
   Genes: pacr:FXN63_24685 or vpe:Varpa_5955 or lagg:B0E33_20760 or alf:CFBP5473_01415 or lap:ACP90_08685 or vej:VEJY3_17941 or hht:F506_04650 or ppul:RO07_24840

2. 2-phenylacetamide amidohydrolase, EC 3.5.1.4
   2-Phenylacetamide + H2O + H+ <=> PACT + NH3  (cytosol)
   Genes: mmw:Mmwyl1_0451 or fmo:C4N19_03795 or lagg:B0E33_10030

3. Phenylacetate-Coa Ligase, EC 6.2.1.30
   ATP + CoA + PACT => Phenylacetyl-CoA + PPi + AMP + 2 H+  (cytosol)
   Genes: dalk:DSCA_28400 or dba:Dbac_1405

4. Phenylalanine Transaminase, EC 2.6.1.1, 2.6.1.5, 2.6.1.57
   L-Glutamate + Phenylpyruvate <=> 2-Oxoglutarate + L-Phenylalanine  (cytosol)
   Genes: fmo:C4N19_10140 or mdv:C5Q96_00430 or fmo:C4N19_08360

5. trans-Cinnamate,NADH:oxygen oxidoreductase (2,3-hydroxylating), EC 1.14.12.19
   (E)-Cinnamate + NADH + O2 + H+ => cis-3-(3-Carboxyethenyl)-3,5-cyclohexadiene-1,2-diol + NAD  (cytosol)
   Genes: aman:B6F84_05290 or ssoa:SULA_2223

6. 3-phenylpropanoate,NADH:oxygen oxidoreductase (2,3-hydroxylating), EC 1.14.12.19
   Phenylpropanoate + NADH + O2 + H+ => cis-3-(3-carboxyethyl)-3,5-cyclohexadiene-1,2-diol + NAD  (cytosol)
   Genes: aman:B6F84_05290 or ssoa:SULA_2223

7. 3-Hydroxyadipyl-Coa Dehydrogenase, EC 1.1.1.157, 1.1.1.35
   (3S)-3-Hydroxyadipyl-CoA + NAD <=> 3-Oxoadipyl-CoA + NADH + H+  (cytosol)
   Genes: fmo:C4N19_07620

8. Acetaldehyde Dehydrogenase (Acetylating), EC 1.2.1.10
   NAD + CoA + Acetaldehyde <=> NADH + Acetyl-CoA + H+  (cytosol)
   Genes: fmo:C4N19_05355

9. Caffeoyl-CoA O-methyltransferase, EC 2.1.1.104
   Caffeoyl-CoA + S-Adenosyl-L-methionine <=> Feruloyl-CoA + S-Adenosyl-homocysteine + H+  (cytosol)
   Genes: fnu:FN0314

Genes: pacr:FXN63_24685, vpe:Varpa_5955, lagg:B0E33_20760, alf:CFBP5473_01415, lap:ACP90_08685, vej:VEJY3_17941, hht:F506_04650, ppul:RO07_24840, mmw:Mmwyl1_0451, fmo:C4N19_03795, lagg:B0E33_10030, fmo:C4N19_10140, mdv:C5Q96_00430, fmo:C4N19_08360, dalk:DSCA_28400, dba:Dbac_1405, aman:B6F84_05290, ssoa:SULA_2223, fmo:C4N19_07620, fmo:C4N19_05355, fnu:FN0314

Subsystem: Phenylalanine metabolism